Ascorbate and aldarate metabolism in Enterococcus mundtii
Subsystem of 53346.53 (emmamglass/PATHGENN), a genome-scale metabolic model of Enterococcus mundtii. It holds 3 reactions and 19 genes.
The model file names no subsystems; reactions are grouped by the subsystem or pathway that their identifiers have in BiGG, VMH, KEGG or MetaCyc, so a group may be only a fragment of its pathway.
Identifiers like emu:EMQU_2057 are KEGG genes, often of other species, which seem to stand in for this genome's matching genes.

- L-Ascorbate + Protein N-pros-phosphohistidine <-> L-Ascorbate 6-phosphate + Protein histidine in the cytosol. rxn07486 (EC 2.7.1.69), encoded by emu:EMQU_2057 or blh:BaLi_c05120 or ega:AL523_07795 or emu:EMQU_0281 or emu:EMQU_0282 or spat:A0O21_08190 or bcir:C2I06_15950 or emu:EMQU_2572 or cdj:BFC22_12200 or pih:UB51_09680 or emu:EMQU_2571 or emu:EMQU_2056 or emu:EMQU_0286 or crn:CAR_50p170 or emu:EMQU_2058 or emu:EMQU_0287.
- H2O + L-Ascorbate 6-phosphate <-> 3-keto-L-gulonate-6-phosphate in the cytosol. L-ascorbate 6-phosphate lactonase (EC 3.1.1.-), encoded by plen:EIM92_01785 or emu:EMQU_2059.
- Glucurone + 2 H2O + NAD <-> D-Glucarate + NADH + 3 H+ in the cytosol. D-Glucuronolactone:NAD+ oxidoreductase (EC 1.2.1.3), encoded by emu:EMQU_0481.

Genes: emu:EMQU_2057, blh:BaLi_c05120, ega:AL523_07795, emu:EMQU_0281, emu:EMQU_0282, spat:A0O21_08190, bcir:C2I06_15950, emu:EMQU_2572, cdj:BFC22_12200, pih:UB51_09680, emu:EMQU_2571, emu:EMQU_2056, emu:EMQU_0286, crn:CAR_50p170, emu:EMQU_2058, emu:EMQU_0287, emu:EMQU_0481, plen:EIM92_01785, emu:EMQU_2059